Biosynthesis of secondary metabolites - Psychrobacillus sp. INOP01 (part 1 of 2)
KEGG pathway psyb01110
Organism: Psychrobacillus sp. INOP01 (Prokaryotes > Bacteria > Bacilli > Psychrobacillus)
Derived from the reference map by orthology, which does not show that the pathway is active here.
Class: Pathway map

[Valine/isoleucine biosynthesis, pyruvate => valine / 2-oxobutanoate => isoleucine (module M00019, complete in this genome)]
(1) Pyruvate <=> (S)-2-Acetolactate. (S)-2-Acetolactate + CO2 <=> 2 Pyruvate (R00226, EC 2.2.1.6). Catalysed by acetolactate synthase I/II/III large subunit: ilvB (KD050_16125); acetolactate synthase I/III small subunit: ilvN (KD050_16130).
(2) (S)-2-Acetolactate <=> 3-Hydroxy-3-methyl-2-oxobutanoic acid (R05071, EC 1.1.1.86). Catalysed by ketol-acid reductoisomerase: ilvC (KD050_16135).
(3) 3-Hydroxy-3-methyl-2-oxobutanoic acid <=> (R)-2,3-Dihydroxy-3-methylbutanoate. (R)-2,3-Dihydroxy-3-methylbutanoate + NADP+ <=> 3-Hydroxy-3-methyl-2-oxobutanoic acid + NADPH + H+ (R04440, EC 1.1.1.86). Catalysed by ketol-acid reductoisomerase: ilvC.
* Alternative to steps 2-3: (S)-2-Acetolactate => (R)-2,3-Dihydroxy-3-methylbutanoate. (R)-2,3-Dihydroxy-3-methylbutanoate + NADP+ <=> (S)-2-Acetolactate + NADPH + H+ (R04439, EC 1.1.1.86). Catalysed by ketol-acid reductoisomerase: ilvC.
(4) (R)-2,3-Dihydroxy-3-methylbutanoate <=> 3-Methyl-2-oxobutanoic acid. (R)-2,3-Dihydroxy-3-methylbutanoate <=> 3-Methyl-2-oxobutanoic acid + H2O (R04441, EC 4.2.1.9). Catalysed by dihydroxy-acid dehydratase: ilvD (KD050_16120).
(5) 3-Methyl-2-oxobutanoic acid <=> L-Valine. L-Valine + 2-Oxoglutarate <=> 3-Methyl-2-oxobutanoic acid + L-Glutamate (R01214, EC 2.6.1.42). Catalysed by branched-chain amino acid aminotransferase: KD050_15810.
(6) New starting compound: 2-Oxobutanoate <=> (S)-2-Aceto-2-hydroxybutanoate. Pyruvate + 2-Oxobutanoate <=> (S)-2-Aceto-2-hydroxybutanoate + CO2 (R08648, EC 2.2.1.6). Catalysed by acetolactate synthase I/II/III large subunit: ilvB; acetolactate synthase I/III small subunit: ilvN.
(7) (S)-2-Aceto-2-hydroxybutanoate <=> (R)-3-Hydroxy-3-methyl-2-oxopentanoate (R05069, EC 1.1.1.86). Catalysed by ketol-acid reductoisomerase: ilvC.
(8) (R)-3-Hydroxy-3-methyl-2-oxopentanoate <=> (R)-2,3-Dihydroxy-3-methylpentanoate. (R)-2,3-Dihydroxy-3-methylpentanoate + NADP+ <=> (R)-3-Hydroxy-3-methyl-2-oxopentanoate + NADPH + H+ (R05068, EC 1.1.1.86). Catalysed by ketol-acid reductoisomerase: ilvC.
(9) (R)-2,3-Dihydroxy-3-methylpentanoate <=> (S)-3-Methyl-2-oxopentanoic acid. (R)-2,3-Dihydroxy-3-methylpentanoate <=> (S)-3-Methyl-2-oxopentanoic acid + H2O (R05070, EC 4.2.1.9). Catalysed by dihydroxy-acid dehydratase: ilvD.
(10) (S)-3-Methyl-2-oxopentanoic acid <=> L-Isoleucine. L-Isoleucine + 2-Oxoglutarate <=> (S)-3-Methyl-2-oxopentanoic acid + L-Glutamate (R02199, EC 2.6.1.42). Catalysed by branched-chain amino acid aminotransferase: KD050_15810.

[Histidine biosynthesis, PRPP => histidine (module M00026, complete in this genome)]
(1) 5-Phospho-alpha-D-ribose 1-diphosphate <=> 1-(5-Phospho-D-ribosyl)-ATP. 1-(5-Phospho-D-ribosyl)-ATP + Diphosphate <=> ATP + 5-Phospho-alpha-D-ribose 1-diphosphate (R01071, EC 2.4.2.17). Catalysed by ATP phosphoribosyltransferase: KD050_05200.
(2) 1-(5-Phospho-D-ribosyl)-ATP <=> Phosphoribosyl-AMP. 1-(5-Phospho-D-ribosyl)-ATP + H2O <=> Phosphoribosyl-AMP + Diphosphate (R04035, EC 3.6.1.31). Catalysed by phosphoribosyl-AMP cyclohydrolase / phosphoribosyl-ATP pyrophosphohydrolase: KD050_05180.
(3) Phosphoribosyl-AMP <=> 5-(5-Phospho-D-ribosylaminoformimino)-1-(5-phosphoribosyl)-imidazole-4-carboxamide. Phosphoribosyl-AMP + H2O <=> 5-(5-Phospho-D-ribosylaminoformimino)-1-(5-phosphoribosyl)-imidazole-4-carboxamide (R04037, EC 3.5.4.19). Catalysed by phosphoribosyl-AMP cyclohydrolase / phosphoribosyl-ATP pyrophosphohydrolase: KD050_05180.
(4) 5-(5-Phospho-D-ribosylaminoformimino)-1-(5-phosphoribosyl)-imidazole-4-carboxamide <=> N-(5'-Phospho-D-1'-ribulosylformimino)-5-amino-1-(5''-phospho-D-ribosyl)-4-imidazolecarboxamide (R04640, EC 5.3.1.16). Catalysed by phosphoribosylformimino-5-aminoimidazole carboxamide ribotide isomerase: hisA (KD050_05185).
(5) N-(5'-Phospho-D-1'-ribulosylformimino)-5-amino-1-(5''-phospho-D-ribosyl)-4-imidazolecarboxamide <=> D-erythro-1-(Imidazol-4-yl)glycerol 3-phosphate. N-(5'-Phospho-D-1'-ribulosylformimino)-5-amino-1-(5''-phospho-D-ribosyl)-4-imidazolecarboxamide + L-Glutamine <=> D-erythro-1-(Imidazol-4-yl)glycerol 3-phosphate + 1-(5'-Phosphoribosyl)-5-amino-4-imidazolecarboxamide + L-Glutamate (R04558, EC 4.3.2.10). Catalysed by imidazole glycerol-phosphate synthase subunit HisF: hisF (KD050_19805); imidazole glycerol-phosphate synthase subunit HisH: hisH (KD050_19800).
(6) D-erythro-1-(Imidazol-4-yl)glycerol 3-phosphate <=> 3-(Imidazol-4-yl)-2-oxopropyl phosphate. D-erythro-1-(Imidazol-4-yl)glycerol 3-phosphate <=> 3-(Imidazol-4-yl)-2-oxopropyl phosphate + H2O (R03457, EC 4.2.1.19). Catalysed by imidazoleglycerol-phosphate dehydratase: hisB (KD050_05190).
(7) 3-(Imidazol-4-yl)-2-oxopropyl phosphate <=> L-Histidinol phosphate. L-Histidinol phosphate + 2-Oxoglutarate <=> 3-(Imidazol-4-yl)-2-oxopropyl phosphate + L-Glutamate (R03243, EC 2.6.1.9). Catalysed by histidinol-phosphate aminotransferase: KD050_19430.
(8) L-Histidinol phosphate <=> L-Histidinol. L-Histidinol phosphate + H2O <=> L-Histidinol + Orthophosphate (R03013, EC 3.1.3.15). Catalysed by histidinol-phosphatase (PHP family): hisJ (KD050_03475).
(9) L-Histidinol <=> L-Histidinal. L-Histidinol + NAD+ <=> L-Histidinal + NADH + H+ (R03012, EC 1.1.1.23). Catalysed by histidinol dehydrogenase: hisD (KD050_05195).
(10) L-Histidinal <=> L-Histidine. L-Histidinal + H2O + NAD+ <=> L-Histidine + NADH + H+ (R01163, EC 1.1.1.23). Catalysed by histidinol dehydrogenase: hisD.

[Riboflavin biosynthesis, plants and bacteria, GTP => riboflavin/FMN/FAD (module M00125, complete in this genome)]
(1) GTP <=> 2,5-Diamino-6-(5-phospho-D-ribosylamino)pyrimidin-4(3H)-one. GTP + 4 H2O <=> Formate + 2,5-Diamino-6-(5-phospho-D-ribosylamino)pyrimidin-4(3H)-one + 2 Orthophosphate (R00425, EC 3.5.4.25). Catalysed by GTP cyclohydrolase II: KD050_02885; 3,4-dihydroxy 2-butanone 4-phosphate synthase / GTP cyclohydrolase II: ribB (KD050_18075).
(2) 2,5-Diamino-6-(5-phospho-D-ribosylamino)pyrimidin-4(3H)-one <=> 5-Amino-6-(5'-phosphoribosylamino)uracil. 2,5-Diamino-6-(5-phospho-D-ribosylamino)pyrimidin-4(3H)-one + H2O <=> 5-Amino-6-(5'-phosphoribosylamino)uracil + Ammonia (R03459, EC 3.5.4.26). Catalysed by diaminohydroxyphosphoribosylaminopyrimidine deaminase / 5-amino-6-(5-phosphoribosylamino)uracil reductase: ribD (KD050_02880).
(3) 5-Amino-6-(5'-phosphoribosylamino)uracil <=> 5-Amino-6-(5'-phospho-D-ribitylamino)uracil. 5-Amino-6-(5'-phospho-D-ribitylamino)uracil + NADP+ <=> 5-Amino-6-(5'-phosphoribosylamino)uracil + NADPH + H+ (R03458, EC 1.1.1.193). Catalysed by diaminohydroxyphosphoribosylaminopyrimidine deaminase / 5-amino-6-(5-phosphoribosylamino)uracil reductase: ribD.
(4) 5-Amino-6-(5'-phospho-D-ribitylamino)uracil <=> 5-Amino-6-(1-D-ribitylamino)uracil. 5-Amino-6-(5'-phospho-D-ribitylamino)uracil + H2O <=> 5-Amino-6-(1-D-ribitylamino)uracil + Orthophosphate (R07280, EC 3.1.3.104). Catalysed by 5-amino-6-(5-phospho-D-ribitylamino)uracil phosphatase: KD050_16325.
(5) New starting compound: D-Ribulose 5-phosphate <=> L-3,4-Dihydroxybutan-2-one 4-phosphate. D-Ribulose 5-phosphate <=> L-3,4-Dihydroxybutan-2-one 4-phosphate + Formate (R07281, EC 4.1.99.12). Catalysed by 3,4-dihydroxy 2-butanone 4-phosphate synthase: ribB.
(6) 5-Amino-6-(1-D-ribitylamino)uracil + L-3,4-Dihydroxybutan-2-one 4-phosphate <=> 6,7-Dimethyl-8-(D-ribityl)lumazine. 5-Amino-6-(1-D-ribitylamino)uracil + L-3,4-Dihydroxybutan-2-one 4-phosphate <=> 6,7-Dimethyl-8-(D-ribityl)lumazine + 2 H2O + Orthophosphate (R04457, EC 2.5.1.78). Catalysed by 6,7-dimethyl-8-ribityllumazine synthase: KD050_18080.
(7) 6,7-Dimethyl-8-(D-ribityl)lumazine <=> Riboflavin. 2 6,7-Dimethyl-8-(D-ribityl)lumazine <=> Riboflavin + 5-Amino-6-(1-D-ribitylamino)uracil (R00066, EC 2.5.1.9). Catalysed by riboflavin synthase: ribE (KD050_18070).
(8) Riboflavin <=> FMN. ATP + Riboflavin <=> ADP + FMN (R00549, EC 2.7.1.26). Catalysed by riboflavin kinase / FMN adenylyltransferase: ribF (KD050_17855).
(9) FMN <=> FAD. ATP + FMN <=> Diphosphate + FAD (R00161, EC 2.7.7.2). Catalysed by riboflavin kinase / FMN adenylyltransferase: ribF.

[Lysine biosynthesis, DAP aminotransferase pathway, aspartate => lysine (module M00527, complete in this genome)]
(1) L-Aspartate <=> 4-Phospho-L-aspartate. ATP + L-Aspartate <=> ADP + 4-Phospho-L-aspartate (R00480, EC 2.7.2.4). Catalysed by aspartate kinase: KD050_03025, KD050_06290, KD050_17015.
(2) 4-Phospho-L-aspartate <=> L-Aspartate 4-semialdehyde. L-Aspartate 4-semialdehyde + Orthophosphate + NADP+ <=> 4-Phospho-L-aspartate + NADPH + H+ (R02291, EC 1.2.1.11). Catalysed by aspartate-semialdehyde dehydrogenase: KD050_17890.
(3) L-Aspartate 4-semialdehyde <=> (2S,4S)-4-Hydroxy-2,3,4,5-tetrahydrodipicolinate. L-Aspartate 4-semialdehyde + Pyruvate <=> (2S,4S)-4-Hydroxy-2,3,4,5-tetrahydrodipicolinate + H2O (R10147, EC 4.3.3.7). Catalysed by 4-hydroxy-tetrahydrodipicolinate synthase: dapA (KD050_06680), dapA (KD050_17895).
(4) (2S,4S)-4-Hydroxy-2,3,4,5-tetrahydrodipicolinate <=> 2,3,4,5-Tetrahydrodipicolinate. 2,3,4,5-Tetrahydrodipicolinate + NAD+ + H2O <=> (2S,4S)-4-Hydroxy-2,3,4,5-tetrahydrodipicolinate + NADH + H+ (R04198, EC 1.17.1.8). Catalysed by 4-hydroxy-tetrahydrodipicolinate reductase: KD050_19495. Alternatively: 2,3,4,5-Tetrahydrodipicolinate + NADP+ + H2O <=> (2S,4S)-4-Hydroxy-2,3,4,5-tetrahydrodipicolinate + NADPH + H+ (R04199, EC 1.17.1.8). Catalysed by 4-hydroxy-tetrahydrodipicolinate reductase: KD050_19495.
(5) 2,3,4,5-Tetrahydrodipicolinate <=> LL-2,6-Diaminoheptanedioate. LL-2,6-Diaminoheptanedioate + 2-Oxoglutarate <=> 2,3,4,5-Tetrahydrodipicolinate + L-Glutamate + H2O (R07613, EC 2.6.1.83). Catalysed by LL-diaminopimelate aminotransferase: KD050_09170.
(6) LL-2,6-Diaminoheptanedioate <=> meso-2,6-Diaminoheptanedioate (R02735, EC 5.1.1.7). Catalysed by diaminopimelate epimerase: KD050_06365.
(7) meso-2,6-Diaminoheptanedioate <=> L-Lysine. meso-2,6-Diaminoheptanedioate <=> L-Lysine + CO2 (R00451, EC 4.1.1.20). Catalysed by diaminopimelate decarboxylase: KD050_04585, lysA (KD050_19195).

[Shikimate pathway, phosphoenolpyruvate + erythrose-4P => chorismate (module M00022, complete in this genome)]
(1) Phosphoenolpyruvate + D-Erythrose 4-phosphate <=> 2-Dehydro-3-deoxy-D-arabino-heptonate 7-phosphate. Phosphoenolpyruvate + D-Erythrose 4-phosphate + H2O <=> 2-Dehydro-3-deoxy-D-arabino-heptonate 7-phosphate + Orthophosphate (R01826, EC 2.5.1.54). Catalysed by 3-deoxy-7-phosphoheptulonate synthase / chorismate mutase: KD050_03635.
(2) 2-Dehydro-3-deoxy-D-arabino-heptonate 7-phosphate <=> 3-Dehydroquinate. 2-Dehydro-3-deoxy-D-arabino-heptonate 7-phosphate <=> 3-Dehydroquinate + Orthophosphate (R03083, EC 4.2.3.4). Catalysed by 3-dehydroquinate synthase: aroB (KD050_19420).
(3) 3-Dehydroquinate <=> 3-Dehydroshikimate. 3-Dehydroquinate <=> 3-Dehydroshikimate + H2O (R03084, EC 4.2.1.10). Catalysed by 3-dehydroquinate dehydratase I: KD050_08965.
(4) 3-Dehydroshikimate <=> Shikimate. Shikimate + NADP+ <=> 3-Dehydroshikimate + NADPH + H+ (R02413, EC 1.1.1.25). Catalysed by shikimate dehydrogenase: aroE (KD050_02445).
(5) Shikimate <=> Shikimate 3-phosphate. ATP + Shikimate <=> ADP + Shikimate 3-phosphate (R02412, EC 2.7.1.71). Catalysed by shikimate kinase: KD050_01995.
(6) Shikimate 3-phosphate <=> 5-O-(1-Carboxyvinyl)-3-phosphoshikimate. Phosphoenolpyruvate + Shikimate 3-phosphate <=> Orthophosphate + 5-O-(1-Carboxyvinyl)-3-phosphoshikimate (R03460, EC 2.5.1.19). Catalysed by 3-phosphoshikimate 1-carboxyvinyltransferase: aroA (KD050_19440).
(7) 5-O-(1-Carboxyvinyl)-3-phosphoshikimate <=> Chorismate. 5-O-(1-Carboxyvinyl)-3-phosphoshikimate <=> Chorismate + Orthophosphate (R01714, EC 4.2.3.5). Catalysed by chorismate synthase: aroC (KD050_19415).

[Tryptophan biosynthesis, chorismate => tryptophan (module M00023, complete in this genome)]
(1) Chorismate <=> Anthranilate. Chorismate + Ammonia <=> Anthranilate + Pyruvate + H2O (R00985, EC 4.1.3.27). Catalysed by anthranilate synthase component I: trpE (KD050_03785); anthranilate synthase component II: KD050_03790. Alternatively: Chorismate + L-Glutamine <=> Anthranilate + Pyruvate + L-Glutamate (R00986, EC 4.1.3.27). Catalysed by anthranilate synthase component I: trpE; anthranilate synthase component II: KD050_03790.
(2) Anthranilate <=> N-(5-Phospho-D-ribosyl)anthranilate. N-(5-Phospho-D-ribosyl)anthranilate + Diphosphate <=> Anthranilate + 5-Phospho-alpha-D-ribose 1-diphosphate (R01073, EC 2.4.2.18). Catalysed by anthranilate phosphoribosyltransferase: trpD (KD050_20575).
(3) N-(5-Phospho-D-ribosyl)anthranilate <=> 1-(2-Carboxyphenylamino)-1-deoxy-D-ribulose 5-phosphate (R03509, EC 5.3.1.24). Catalysed by phosphoribosylanthranilate isomerase: KD050_20585.
(4) 1-(2-Carboxyphenylamino)-1-deoxy-D-ribulose 5-phosphate <=> Indoleglycerol phosphate. 1-(2-Carboxyphenylamino)-1-deoxy-D-ribulose 5-phosphate <=> Indoleglycerol phosphate + CO2 + H2O (R03508, EC 4.1.1.48). Catalysed by indole-3-glycerol phosphate synthase: trpC (KD050_20580).
(5) Indoleglycerol phosphate <=> L-Tryptophan. L-Serine + Indoleglycerol phosphate <=> L-Tryptophan + D-Glyceraldehyde 3-phosphate + H2O (R02722, EC 4.2.1.20). Catalysed by tryptophan synthase alpha chain: trpA (KD050_20595); tryptophan synthase beta chain: trpB (KD050_20590).

[Glyoxylate cycle (module M00012, complete in this genome)]
(1) Acetyl-CoA + Oxaloacetate <=> Citrate. Citrate + CoA <=> Acetyl-CoA + H2O + Oxaloacetate (R00351, EC 2.3.3.1, 2.3.3.5). Catalysed by citrate synthase: KD050_01735; 2-methylcitrate synthase: citZ (KD050_03310).
(2) Citrate <=> cis-Aconitate. Citrate <=> cis-Aconitate + H2O (R01325, EC 4.2.1.3). Catalysed by aconitate hydratase A / 2-methylisocitrate dehydratase: acnA (KD050_00620).
(3) cis-Aconitate <=> Isocitrate. Isocitrate <=> cis-Aconitate + H2O (R01900, EC 4.2.1.3). Catalysed by aconitate hydratase A / 2-methylisocitrate dehydratase: acnA.
(4) Isocitrate <=> Glyoxylate. Isocitrate <=> Succinate + Glyoxylate (R00479, EC 4.1.3.1). Catalysed by isocitrate/methylisocitrate lyase: aceA (KD050_11950).
(5) Acetyl-CoA + Glyoxylate <=> (S)-Malate. (S)-Malate + CoA <=> Acetyl-CoA + H2O + Glyoxylate (R00472, EC 2.3.3.9). Catalysed by malate synthase: aceB (KD050_11955).
(6) (S)-Malate <=> Oxaloacetate. (S)-Malate + NAD+ <=> Oxaloacetate + NADH + H+ (R00342, EC 1.1.1.37). Catalysed by malate dehydrogenase: mdh (KD050_03300), mdh (KD050_10190).

[Threonine biosynthesis, aspartate => homoserine => threonine (module M00018, complete in this genome)]
(1) L-Aspartate <=> 4-Phospho-L-aspartate. Reaction R00480 (KD050_03025, KD050_06290, KD050_17015), as in step 1 of module M00527.
(2) 4-Phospho-L-aspartate <=> L-Aspartate 4-semialdehyde. Reaction R02291 (KD050_17890), as in step 2 of module M00527.
(3) L-Aspartate 4-semialdehyde <=> L-Homoserine. L-Homoserine + NAD+ <=> L-Aspartate 4-semialdehyde + NADH + H+ (R01773, EC 1.1.1.3). Catalysed by homoserine dehydrogenase: KD050_11915. Alternatively: L-Homoserine + NADP+ <=> L-Aspartate 4-semialdehyde + NADPH + H+ (R01775, EC 1.1.1.3). Catalysed by homoserine dehydrogenase: KD050_11915.
(4) L-Homoserine <=> O-Phospho-L-homoserine. ATP + L-Homoserine <=> ADP + O-Phospho-L-homoserine (R01771, EC 2.7.1.39). Catalysed by homoserine kinase: KD050_08555.
(5) O-Phospho-L-homoserine <=> L-Threonine. O-Phospho-L-homoserine + H2O <=> L-Threonine + Orthophosphate (R01466, EC 4.2.3.1). Catalysed by threonine synthase: KD050_08550.

[Pantothenate biosynthesis, valine/L-aspartate => pantothenate (module M00119, complete in this genome)]
(1) L-Valine <=> 3-Methyl-2-oxobutanoic acid. Reaction R01214 (KD050_15810), as in step 5 of module M00019.
(2) 3-Methyl-2-oxobutanoic acid <=> 2-Dehydropantoate. 5,10-Methylenetetrahydrofolate + 3-Methyl-2-oxobutanoic acid + H2O <=> Tetrahydrofolate + 2-Dehydropantoate (R01226, EC 2.1.2.11). Catalysed by 3-methyl-2-oxobutanoate hydroxymethyltransferase: panB (KD050_19520).
(3) 2-Dehydropantoate <=> (R)-Pantoate. (R)-Pantoate + NADP+ <=> 2-Dehydropantoate + NADPH + H+ (R02472, EC 1.1.1.169). Catalysed by 2-dehydropantoate 2-reductase: KD050_10405, KD050_17115.
(4) New starting compound: L-Aspartate <=> beta-Alanine. L-Aspartate <=> beta-Alanine + CO2 (R00489, EC 4.1.1.11). Catalysed by aspartate 1-decarboxylase: panD (KD050_19530).
(5) (R)-Pantoate + beta-Alanine <=> Pantothenate. ATP + (R)-Pantoate + beta-Alanine <=> AMP + Diphosphate + Pantothenate (R02473, EC 6.3.2.1). Catalysed by pantoate--beta-alanine ligase: panC (KD050_19525).

[Leucine biosynthesis, 2-oxoisovalerate => 2-oxoisocaproate (module M00432, complete in this genome)]
(1) 3-Methyl-2-oxobutanoic acid + Acetyl-CoA <=> alpha-Isopropylmalate. alpha-Isopropylmalate + CoA <=> Acetyl-CoA + 3-Methyl-2-oxobutanoic acid + H2O (R01213, EC 2.3.3.13). Catalysed by 2-isopropylmalate synthase: KD050_16140.
(2) alpha-Isopropylmalate <=> (2R,3S)-3-Isopropylmalate. alpha-Isopropylmalate <=> 2-Isopropylmaleate + H2O (R03968, EC 4.2.1.33). Catalysed by 3-isopropylmalate/(R)-2-methylmalate dehydratase large subunit: leuC (KD050_16150); 3-isopropylmalate/(R)-2-methylmalate dehydratase small subunit: leuD (KD050_16155). Then: (2R,3S)-3-Isopropylmalate <=> 2-Isopropylmaleate + H2O (R04001, EC 4.2.1.33). Catalysed by 3-isopropylmalate/(R)-2-methylmalate dehydratase large subunit: leuC; 3-isopropylmalate/(R)-2-methylmalate dehydratase small subunit: leuD.
(3) (2R,3S)-3-Isopropylmalate => 4-Methyl-2-oxopentanoate. (2R,3S)-3-Isopropylmalate + NAD+ <=> (2S)-2-Isopropyl-3-oxosuccinate + NADH + H+ (R04426, EC 1.1.1.85). Catalysed by 3-isopropylmalate dehydrogenase: leuB (KD050_16145). Then: 4-Methyl-2-oxopentanoate + CO2 <=> (2S)-2-Isopropyl-3-oxosuccinate (R01652). Non-enzymatic.

[Cysteine biosynthesis, serine => cysteine (module M00021, complete in this genome)]
(1) L-Serine <=> O-Acetyl-L-serine. L-Serine + Acetyl-CoA <=> O-Acetyl-L-serine + CoA (R00586, EC 2.3.1.30). Catalysed by serine O-acetyltransferase: cysE (KD050_10050).
(2) O-Acetyl-L-serine + Hydrogen sulfide <=> L-Cysteine. O-Acetyl-L-serine + Hydrogen sulfide <=> L-Cysteine + Acetate (R00897, EC 2.5.1.47). Catalysed by cysteine synthase: KD050_09515, cysK (KD050_11290).

[Heme biosynthesis, plants and bacteria, glutamate => heme (module M00121, partly present)]
(1) L-Glutamate <=> L-Glutamyl-tRNA(Glu). Reaction R05578. No gene is listed for this step.
(2) L-Glutamyl-tRNA(Glu) <=> (S)-4-Amino-5-oxopentanoate. L-Glutamyl-tRNA(Glu) + NADPH + H+ <=> (S)-4-Amino-5-oxopentanoate + tRNA(Glu) + NADP+ (R04109, EC 1.2.1.70). Catalysed by glutamyl-tRNA reductase: KD050_02915.
(3) (S)-4-Amino-5-oxopentanoate <=> 5-Aminolevulinate. 5-Aminolevulinate <=> (S)-4-Amino-5-oxopentanoate (R02272, EC 5.4.3.8). Catalysed by glutamate-1-semialdehyde 2,1-aminomutase: hemL (KD050_02890), KD050_06010.
(4) 5-Aminolevulinate <=> Porphobilinogen. 2 5-Aminolevulinate <=> Porphobilinogen + 2 H2O (R00036, EC 4.2.1.24). Catalysed by porphobilinogen synthase: hemB (KD050_02895).
(5) Porphobilinogen <=> Hydroxymethylbilane. 4 Porphobilinogen + H2O <=> Hydroxymethylbilane + 4 Ammonia (R00084, EC 2.5.1.61). Catalysed by hydroxymethylbilane synthase: hemC (KD050_02905).
(6) Hydroxymethylbilane <=> Uroporphyrinogen III. Hydroxymethylbilane <=> Uroporphyrinogen III + H2O (R03165, EC 4.2.1.75). Catalysed by uroporphyrinogen-III synthase: KD050_02900.
(7) Uroporphyrinogen III <=> Coproporphyrinogen III. Uroporphyrinogen III <=> Coproporphyrinogen III + 4 CO2 (R03197, EC 4.1.1.37). Catalysed by uroporphyrinogen decarboxylase: hemE (KD050_05525).
(8) Coproporphyrinogen III <=> Protoporphyrinogen IX. Coproporphyrinogen III + 2 S-Adenosyl-L-methionine <=> Protoporphyrinogen IX + 2 CO2 + 2 L-Methionine + 2 5'-Deoxyadenosine (R06895, EC 1.3.98.3). Catalysed by oxygen-independent coproporphyrinogen III oxidase: KD050_02355.
(9) Protoporphyrinogen IX <=> Protoporphyrin. Protoporphyrinogen IX + 3 Oxygen <=> Protoporphyrin + 3 Hydrogen peroxide (R03222, EC 1.3.3.4). Catalysed by protoporphyrinogen/coproporphyrinogen III oxidase: KD050_07085.
(10) Protoporphyrin <=> Heme. Protoporphyrin + Fe2+ <=> Heme + 2 H+ (R00310, EC 4.98.1.1). Catalysed by protoporphyrin/coproporphyrin ferrochelatase: hemH (KD050_05520).

[Menaquinone biosynthesis, chorismate (+ polyprenyl-PP) => menaquinol (module M00116, partly present)]
(1) Chorismate <=> Isochorismate (R01717, EC 5.4.4.2). Catalysed by menaquinone-specific isochorismate synthase: KD050_04025.
(2) Isochorismate <=> 2-Succinyl-5-enolpyruvyl-6-hydroxy-3-cyclohexene-1-carboxylate. Isochorismate + 2-Oxoglutarate <=> 2-Succinyl-5-enolpyruvyl-6-hydroxy-3-cyclohexene-1-carboxylate + CO2 (R08165, EC 2.2.1.9). Catalysed by 2-succinyl-5-enolpyruvyl-6-hydroxy-3-cyclohexene-1-carboxylate synthase: menD (KD050_04020).
(3) 2-Succinyl-5-enolpyruvyl-6-hydroxy-3-cyclohexene-1-carboxylate <=> (1R,6R)-6-Hydroxy-2-succinylcyclohexa-2,4-diene-1-carboxylate. 2-Succinyl-5-enolpyruvyl-6-hydroxy-3-cyclohexene-1-carboxylate <=> (1R,6R)-6-Hydroxy-2-succinylcyclohexa-2,4-diene-1-carboxylate + Pyruvate (R08166, EC 4.2.99.20). Catalysed by 2-succinyl-6-hydroxy-2,4-cyclohexadiene-1-carboxylate synthase: menH (KD050_04015).
(4) (1R,6R)-6-Hydroxy-2-succinylcyclohexa-2,4-diene-1-carboxylate <=> 2-Succinylbenzoate. 2-Succinylbenzoate + H2O <=> (1R,6R)-6-Hydroxy-2-succinylcyclohexa-2,4-diene-1-carboxylate (R04031, EC 4.2.1.113). Catalysed by o-succinylbenzoate synthase: menC (KD050_15855).
(5) 2-Succinylbenzoate <=> 2-Succinylbenzoyl-CoA. ATP + 2-Succinylbenzoate + CoA <=> AMP + Diphosphate + 2-Succinylbenzoyl-CoA (R04030, EC 6.2.1.26). Catalysed by o-succinylbenzoate---CoA ligase: KD050_04005.
(6) 2-Succinylbenzoyl-CoA <=> 1,4-Dihydroxy-2-naphthoyl-CoA. 2-Succinylbenzoyl-CoA <=> 1,4-Dihydroxy-2-naphthoyl-CoA + H2O (R07263, EC 4.1.3.36). Catalysed by naphthoate synthase: menB (KD050_04010).
(7) 1,4-Dihydroxy-2-naphthoyl-CoA <=> 1,4-Dihydroxy-2-naphthoate. Reaction R07262. No gene is listed for this step.
(8) 1,4-Dihydroxy-2-naphthoate + all-trans-Polyprenyl diphosphate <=> Demethylmenaquinol. all-trans-Polyprenyl diphosphate + 1,4-Dihydroxy-2-naphthoate <=> Demethylmenaquinol + Diphosphate + CO2 (R10757, EC 2.5.1.74). Catalysed by 1,4-dihydroxy-2-naphthoate polyprenyltransferase: KD050_04030.
(9) Demethylmenaquinol <=> Menaquinol. Demethylmenaquinol + S-Adenosyl-L-methionine <=> Menaquinol + S-Adenosyl-L-homocysteine (R09736, EC 2.1.1.163). Catalysed by demethylmenaquinone methyltransferase / 2-methoxy-6-polyprenyl-1,4-benzoquinol methylase: KD050_19395.

[C5 isoprenoid biosynthesis, non-mevalonate pathway (module M00096, partly present)]
(1) D-Glyceraldehyde 3-phosphate + Pyruvate <=> 1-Deoxy-D-xylulose 5-phosphate. Pyruvate + D-Glyceraldehyde 3-phosphate <=> 1-Deoxy-D-xylulose 5-phosphate + CO2 (R05636, EC 2.2.1.7). Catalysed by 1-deoxy-D-xylulose-5-phosphate synthase: dxs (KD050_01865).
(2) 1-Deoxy-D-xylulose 5-phosphate <=> 2-C-Methyl-D-erythritol 4-phosphate. 2-C-Methyl-D-erythritol 4-phosphate + NADP+ <=> 1-Deoxy-D-xylulose 5-phosphate + NADPH + H+ (R05688, EC 1.1.1.267). Catalysed by 1-deoxy-D-xylulose-5-phosphate reductoisomerase: KD050_17800.
(3) 2-C-Methyl-D-erythritol 4-phosphate <=> 4-(Cytidine 5'-diphospho)-2-C-methyl-D-erythritol. 2-C-Methyl-D-erythritol 4-phosphate + CTP <=> 4-(Cytidine 5'-diphospho)-2-C-methyl-D-erythritol + Diphosphate (R05633, EC 2.7.7.60). Catalysed by 2-C-methyl-D-erythritol 4-phosphate cytidylyltransferase: ispD (KD050_10065).
(4) 4-(Cytidine 5'-diphospho)-2-C-methyl-D-erythritol <=> 2-Phospho-4-(cytidine 5'-diphospho)-2-C-methyl-D-erythritol. 4-(Cytidine 5'-diphospho)-2-C-methyl-D-erythritol + ATP <=> 2-Phospho-4-(cytidine 5'-diphospho)-2-C-methyl-D-erythritol + ADP (R05634, EC 2.7.1.148). Catalysed by 4-diphosphocytidyl-2-C-methyl-D-erythritol kinase: KD050_11125.
(5) 2-Phospho-4-(cytidine 5'-diphospho)-2-C-methyl-D-erythritol <=> 2-C-Methyl-D-erythritol 2,4-cyclodiphosphate. 2-Phospho-4-(cytidine 5'-diphospho)-2-C-methyl-D-erythritol <=> 2-C-Methyl-D-erythritol 2,4-cyclodiphosphate + CMP (R05637, EC 4.6.1.12). Catalysed by 2-C-methyl-D-erythritol 2,4-cyclodiphosphate synthase: KD050_10060.
(6) 2-C-Methyl-D-erythritol 2,4-cyclodiphosphate <=> 1-Hydroxy-2-methyl-2-butenyl 4-diphosphate. 2-C-Methyl-D-erythritol 2,4-cyclodiphosphate + 2 Reduced ferredoxin <=> 1-Hydroxy-2-methyl-2-butenyl 4-diphosphate + H2O + 2 Oxidized ferredoxin (R08689, EC 1.17.7.1). Catalysed by (E)-4-hydroxy-3-methylbut-2-enyl-diphosphate synthase: ispG (KD050_02145). Alternatively: 1-Hydroxy-2-methyl-2-butenyl 4-diphosphate + H2O + Oxidized flavodoxin <=> 2-C-Methyl-D-erythritol 2,4-cyclodiphosphate + Reduced flavodoxin (R10859, EC 1.17.7.3). Catalysed by (E)-4-hydroxy-3-methylbut-2-enyl-diphosphate synthase: ispG.
(7) 1-Hydroxy-2-methyl-2-butenyl 4-diphosphate <=> Isopentenyl diphosphate. 1-Hydroxy-2-methyl-2-butenyl 4-diphosphate + 2 Reduced ferredoxin + 2 H+ <=> Isopentenyl diphosphate + 2 Oxidized ferredoxin + H2O (R05884, EC 1.17.7.4). Catalysed by 4-hydroxy-3-methylbut-2-en-1-yl diphosphate reductase: KD050_02190.
(8) Isopentenyl diphosphate <=> Dimethylallyl diphosphate. Reaction R01123. No gene is listed for this step.

[Ornithine-ammonia cycle (module M00978, partly present)]
(1) Ammonia <=> L-Glutamine. ATP + L-Glutamate + Ammonia <=> ADP + Orthophosphate + L-Glutamine (R00253, EC 6.3.1.2). Catalysed by glutamine synthetase: glnA (KD050_19055).
(2) L-Glutamine <=> Carbamoyl phosphate. 2 ATP + L-Glutamine + HCO3- + H2O <=> 2 ADP + Orthophosphate + L-Glutamate + Carbamoyl phosphate (R00575, EC 6.3.5.5). Catalysed by carbamoyl-phosphate synthase large subunit: carB (KD050_17290); carbamoyl-phosphate synthase small subunit: KD050_17285.
(3) Carbamoyl phosphate <=> L-Citrulline. Carbamoyl phosphate + L-Ornithine <=> Orthophosphate + L-Citrulline (R01398, EC 2.1.3.3). Catalysed by ornithine carbamoyltransferase: argF (KD050_03180).
(4) L-Citrulline <=> N-(L-Arginino)succinate. ATP + L-Citrulline + L-Aspartate <=> AMP + Diphosphate + N-(L-Arginino)succinate (R01954, EC 6.3.4.5). Catalysed by argininosuccinate synthase: KD050_01490.
(5) N-(L-Arginino)succinate <=> L-Arginine. N-(L-Arginino)succinate <=> Fumarate + L-Arginine (R01086, EC 4.3.2.1). Catalysed by argininosuccinate lyase: argH (KD050_01485).
(6) L-Arginine <=> CO2 + Ammonia. Reaction R13308. No gene is listed for this step.

[Phenylalanine biosynthesis, chorismate => phenylpyruvate => phenylalanine (module M00024, partly present)]
(1) Chorismate <=> Prephenate (R01715, EC 5.4.99.5). Catalysed by chorismate mutase: aroH (KD050_19425); chorismate mutase: KD050_02700; 3-deoxy-7-phosphoheptulonate synthase / chorismate mutase: KD050_03635.
(2) Prephenate <=> Phenylpyruvate. Prephenate <=> Phenylpyruvate + H2O + CO2 (R01373, EC 4.2.1.51). Catalysed by prephenate dehydratase: pheA (KD050_02695).
(3) Phenylpyruvate <=> L-Phenylalanine. L-Phenylalanine + 2-Oxoglutarate <=> Phenylpyruvate + L-Glutamate (R00694, EC 2.6.1.9). Catalysed by histidinol-phosphate aminotransferase: KD050_19430.

[C10-C20 isoprenoid biosynthesis, bacteria (module M00364, partly present)]
(1) Dimethylallyl diphosphate + Isopentenyl diphosphate <=> Geranyl diphosphate. Dimethylallyl diphosphate + Isopentenyl diphosphate <=> Diphosphate + Geranyl diphosphate (R01658, EC 2.5.1.1). Catalysed by geranylgeranyl diphosphate synthase, type II: KD050_01870.
(2) Geranyl diphosphate + Isopentenyl diphosphate <=> trans,trans-Farnesyl diphosphate. Geranyl diphosphate + Isopentenyl diphosphate <=> Diphosphate + trans,trans-Farnesyl diphosphate (R02003, EC 2.5.1.10). Catalysed by geranylgeranyl diphosphate synthase, type II: KD050_01870.
(3) trans,trans-Farnesyl diphosphate + Isopentenyl diphosphate <=> Geranylgeranyl diphosphate. trans,trans-Farnesyl diphosphate + Isopentenyl diphosphate <=> Diphosphate + Geranylgeranyl diphosphate (R02061, EC 2.5.1.29). Catalysed by geranylgeranyl diphosphate synthase, type II: KD050_01870.

[Trehalose biosynthesis, D-glucose-1P => trehalose (module M00565, partly present)]
(1) D-Glucose 1-phosphate <=> ADP-glucose. ATP + D-Glucose 1-phosphate <=> Diphosphate + ADP-glucose (R00948, EC 2.7.7.27). Catalysed by glucose-1-phosphate adenylyltransferase: KD050_18170, glgD (KD050_18175).
(2) ADP-glucose <=> Amylose. ADP-glucose + Amylose <=> ADP + Amylose (R02421, EC 2.4.1.21). Catalysed by starch synthase: glgA (KD050_18180).
(3) Amylose <=> Starch (R02110, EC 2.4.1.18). Catalysed by 1,4-alpha-glucan branching enzyme: glgB (KD050_18165).
(4) Starch <=> Maltodextrin. Reaction R11261. No gene is listed for this step.
(5) Maltodextrin <=> 1-alpha-D-[(1->4)-alpha-D-Glucosyl](n-1)-alpha-D-glucopyranoside. Reaction R01824. No gene is listed for this step.
(6) 1-alpha-D-[(1->4)-alpha-D-Glucosyl](n-1)-alpha-D-glucopyranoside <=> alpha,alpha-Trehalose. Reaction R11256. No gene is listed for this step.

[dTDP-L-Rha biosynthesis, Glc-1P => dTDP-L-Rha (module M00793, partly present)]
(1) D-Glucose 1-phosphate <=> dTDP-glucose. dTTP + D-Glucose 1-phosphate <=> Diphosphate + dTDP-glucose (R02328, EC 2.7.7.24). Catalysed by glucose-1-phosphate thymidylyltransferase: rfbA (KD050_04600).
(2) dTDP-glucose <=> dTDP-4-oxo-6-deoxy-D-glucose. dTDP-glucose <=> dTDP-4-oxo-6-deoxy-D-glucose + H2O (R06513, EC 4.2.1.46). Catalysed by dTDP-glucose 4,6-dehydratase: rfbB (KD050_04595).
(3) dTDP-4-oxo-6-deoxy-D-glucose <=> dTDP-4-dehydro-beta-L-rhamnose. Reaction R06514. No gene is listed for this step.
(4) dTDP-4-dehydro-beta-L-rhamnose <=> dTDP-L-rhamnose. Reaction R02777. No gene is listed for this step.

[Further reactions]
* trans,trans-Farnesyl diphosphate <=> Presqualene diphosphate. 2 trans,trans-Farnesyl diphosphate <=> Diphosphate + Presqualene diphosphate (R00702, EC 2.5.1.21). Catalysed by farnesyl-diphosphate farnesyltransferase: KD050_11725.
* Presqualene diphosphate <=> Squalene. Presqualene diphosphate + NADPH + H+ <=> Diphosphate + Squalene + NADP+ (R02872, EC 2.5.1.21). Catalysed by farnesyl-diphosphate farnesyltransferase: KD050_11725.
* 3-Oxo-OPC8-CoA <=> OPC6-CoA. OPC6-CoA + Acetyl-CoA <=> CoA + 3-Oxo-OPC8-CoA (R07891, EC 2.3.1.16). Catalysed by acetyl-CoA acyltransferase: KD050_04520, KD050_13695.
* 3-Oxo-OPC6-CoA <=> OPC4-CoA. OPC4-CoA + Acetyl-CoA <=> CoA + 3-Oxo-OPC6-CoA (R07895, EC 2.3.1.16). Catalysed by acetyl-CoA acyltransferase: KD050_04520, KD050_13695.
* 3-Oxo-OPC4-CoA <=> (+)-7-Isojasmonic acid CoA. (+)-7-Isojasmonic acid CoA + Acetyl-CoA <=> CoA + 3-Oxo-OPC4-CoA (R07899, EC 2.3.1.16). Catalysed by acetyl-CoA acyltransferase: KD050_04520, KD050_13695.
* Acetyl-CoA <=> Acetoacetyl-CoA. 2 Acetyl-CoA <=> CoA + Acetoacetyl-CoA (R00238, EC 2.3.1.16, 2.3.1.9). Catalysed by acetyl-CoA C-acetyltransferase: KD050_07555, KD050_12890, KD050_14355, KD050_19130; acetyl-CoA acyltransferase: KD050_04520, KD050_13695.
* (S)-3-Hydroxy-3-methylglutaryl-CoA <=> (R)-Mevalonate. (R)-Mevalonate + CoA + 2 NAD+ <=> (S)-3-Hydroxy-3-methylglutaryl-CoA + 2 NADH + 2 H+ (R02081, EC 1.1.1.88). Catalysed by hydroxymethylglutaryl-CoA reductase: KD050_13580.
* 2-Phosphoglycolate <=> Glycolate. 2-Phosphoglycolate + H2O <=> Glycolate + Orthophosphate (R01334, EC 3.1.3.18). Catalysed by phosphoglycolate phosphatase: KD050_15520.
* Hydrogen peroxide <=> Oxygen. 2 Hydrogen peroxide <=> Oxygen + 2 H2O (R00009, EC 1.11.1.6). Catalysed by catalase: KD050_05120, KD050_07035, KD050_09105, KD050_19715.
* Glycine <=> L-Serine. 5,10-Methylenetetrahydrofolate + Glycine + H2O <=> Tetrahydrofolate + L-Serine (R00945, EC 2.1.2.1). Catalysed by glycine hydroxymethyltransferase: KD050_14485.
* Hydroxypyruvate <=> D-Glycerate. D-Glycerate + NAD+ <=> Hydroxypyruvate + NADH + H+ (R01388, EC 1.1.1.26). Catalysed by glyoxylate reductase: KD050_04735, KD050_12120.
* Glycine <=> Ammonia. Glycine + Tetrahydrofolate + NAD+ <=> 5,10-Methylenetetrahydrofolate + Ammonia + CO2 + NADH + H+ (R01221, EC 1.4.1.27). Catalysed by glycine cleavage system P protein (glycine dehydrogenase) subunit 1: gcvPA (KD050_01985), gcvPA (KD050_04940); glycine cleavage system P protein (glycine dehydrogenase) subunit 2: gcvPB (KD050_01980), gcvPB (KD050_04935); dihydrolipoyl dehydrogenase: lpdA (KD050_01810), lpdA (KD050_16860); glycine cleavage system T protein (aminomethyltransferase): gcvT (KD050_01990); glycine cleavage system H protein: gcvH (KD050_04505).
* 2-Methoxy-6-all-trans-polyprenyl-1,4-benzoquinol <=> 5-Methoxy-2-methyl-3-(all-trans-polyprenyl)benzene-1,4-diol. S-Adenosyl-L-methionine + 2-Methoxy-6-all-trans-polyprenyl-1,4-benzoquinol <=> S-Adenosyl-L-homocysteine + 5-Methoxy-2-methyl-3-(all-trans-polyprenyl)benzene-1,4-diol (R09737, EC 2.1.1.201). Catalysed by demethylmenaquinone methyltransferase / 2-methoxy-6-polyprenyl-1,4-benzoquinol methylase: KD050_19395.
* Anthraniloyl-CoA <=> 2-Methylquinolin-4-ol. Anthraniloyl-CoA + 2 Malonyl-CoA <=> 2-Methylquinolin-4-ol + 3 CO2 + 3 CoA (R12049, EC 2.3.1.-). Catalysed by acyl carrier protein: acpP (KD050_17470).
* Indoleglycerol phosphate <=> Indole. Indoleglycerol phosphate <=> Indole + D-Glyceraldehyde 3-phosphate (R02340, EC 4.2.1.20). Catalysed by tryptophan synthase alpha chain: trpA; tryptophan synthase beta chain: trpB.
* L-Methionine <=> S-Adenosyl-L-methionine. Orthophosphate + Diphosphate + S-Adenosyl-L-methionine <=> ATP + L-Methionine + H2O (R00177, EC 2.5.1.6). Catalysed by S-adenosylmethionine synthetase: metK (KD050_03920).
* Fe-coproporphyrin III <=> Heme. Fe-coproporphyrin III + 2 S-Adenosyl-L-methionine <=> Heme + 2 CO2 + 2 5'-Deoxyadenosine + 2 L-Methionine (R12002, EC 1.3.98.6). Catalysed by AdoMet-dependent heme synthase: KD050_06460.
* Fe-coproporphyrin III <=> Heme. Fe-coproporphyrin III + 2 Hydrogen peroxide <=> Heme + 2 CO2 + 4 H2O (R11522, EC 1.3.98.5). Catalysed by hydrogen peroxide-dependent heme synthase: KD050_14205.
* L-Arogenate <=> L-Phenylalanine. L-Arogenate <=> L-Phenylalanine + H2O + CO2 (R00691, EC 4.2.1.51). Catalysed by prephenate dehydratase: pheA.
* trans,trans-Farnesyl diphosphate <=> di-trans,poly-cis-Undecaprenyl diphosphate. trans,trans-Farnesyl diphosphate + 8 Isopentenyl diphosphate <=> di-trans,poly-cis-Undecaprenyl diphosphate + 8 Diphosphate (R06447, EC 2.5.1.31). Catalysed by undecaprenyl diphosphate synthase: KD050_17790.
* trans,trans-Farnesyl diphosphate <=> all-trans-Heptaprenyl diphosphate. trans,trans-Farnesyl diphosphate + 4 Isopentenyl diphosphate <=> all-trans-Heptaprenyl diphosphate + 4 Diphosphate (R09247, EC 2.5.1.30). Catalysed by heptaprenyl diphosphate synthase component 1: KD050_19390; heptaprenyl diphosphate synthase component 2: hepT (KD050_19400).
* Acyl-carrier protein + Malonyl-CoA <=> Malonyl-[acyl-carrier protein]. Malonyl-CoA + Acyl-carrier protein <=> CoA + Malonyl-[acyl-carrier protein] (R01626, EC 2.3.1.39). Catalysed by [acyl-carrier-protein] S-malonyltransferase: fabD (KD050_17460).
* Acetyl-CoA <=> Malonyl-CoA. ATP + Acetyl-CoA + HCO3- <=> ADP + Orthophosphate + Malonyl-CoA (R00742, EC 6.4.1.2). Catalysed by acetyl-CoA carboxylase, biotin carboxylase subunit: accC (KD050_01900), KD050_17100; acetyl-CoA carboxylase carboxyl transferase subunit alpha: KD050_03335; acetyl-CoA carboxylase carboxyl transferase subunit beta: KD050_03340; acetyl-CoA carboxylase biotin carboxyl carrier protein: KD050_17105.
* Acetate <=> Acetyl-CoA. ATP + Acetate + CoA <=> AMP + Diphosphate + Acetyl-CoA (R00235, EC 6.2.1.1). Catalysed by acetyl-CoA synthetase: KD050_03450, acsA (KD050_03610).
* Propanoyl-CoA + Acetyl-CoA <=> 2-Methylacetoacetyl-CoA. Propanoyl-CoA + Acetyl-CoA <=> CoA + 2-Methylacetoacetyl-CoA (R00927, EC 2.3.1.16). Catalysed by acetyl-CoA acyltransferase: KD050_04520, KD050_13695.
